One subsystem of Path2Models BMID000000142352, a genome-scale metabolic model of Pseudomonas sp. UW4: 2 reactions and 7 genes.
The model assigns no subsystems; reactions are grouped by the KEGG pathway of their KEGG reaction, so a group may be only a fragment of its pathway. Arrows are two-way because the pipeline did not curate directions.

1. trans-2-Methyl-5-isopropylhexa-2,5-dienoyl-CoA hydro-lyase, EC 4.2.1.17
   3-Hydroxy-2,6-dimethyl-5-methylene-heptanoyl-CoA <-> trans-2-Methyl-5-isopropylhexa-2,5-dienoyl-CoA + H2O  (intracellular)
   Genes: PputUW4_01690 or PputUW4_01692 or PputUW4_02466 or PputUW4_02788 or PputUW4_03523 or PputUW4_03679 or PputUW4_03683
   KEGG R06412

2. cis-2-Methyl-5-isopropylhexa-2,5-dienoyl-CoA hydro-lyase, EC 4.2.1.17
   3-Hydroxy-2,6-dimethyl-5-methylene-heptanoyl-CoA <-> cis-2-Methyl-5-isopropylhexa-2,5-dienoyl-CoA + H2O  (intracellular)
   Genes: PputUW4_01690 or PputUW4_01692 or PputUW4_02466 or PputUW4_02788 or PputUW4_03523 or PputUW4_03679 or PputUW4_03683
   KEGG R06411

Subsystem: Limonene and pinene degradation